model_updatedBiggDatabase (BioSystemsUM/bit-analysis): Exchange and demand reactions
Organism: an organism or community that the file does not name
309 reactions.

Boundary reactions, extracellular space, both ways: mg2 e Magnesium; mn2 e Manganese; phe L e L-Phenylalanine; sel e Selenate; zn2 e Zinc; gly_glu__L_e_Gly glu L C7H11N2O5; so4 e Sulfate; glx e Glyoxylate; cl e Chloride; slnt e Selenite; glcn__D_e_D Gluconate C6H11O7; pi e Phosphate; cobalt2 e Co2+; mobd e Molybdate; tungs e Tungstate; glu D e D-Glutamate; nh4 e Ammonium; meoh e Methanol; cu2 e Copper; ca2 e Calcium; mbdg_e_Beta Methylglucoside C7H14O6; glc D e D-Glucose; na1 e Sodium; k e Potassium; 4abz e 4-Aminobenzoate; lipoate e Lipoate.

Boundary reactions, extracellular space, closed by default: gam e D-Glucosamine; hxan e Hypoxanthine; met L e L-Methionine; cys L e L-Cysteine; man e D-Mannose; dopa e Dopamine; gly e Glycine; spmd e Spermidine; ade e Adenine; nac e Nicotinate; adn e Adenosine; ins e Inosine; acnam e N-Acetylneuraminate; 5flura e 5-Fluorouracil; thm e Thiamin; ascb L e L-Ascorbate; pydxn e Pyridoxine; tgua e Thioguanine; cital e Citalopram; orot_e_Orotate C5H3N2O4; arg L e L-Arginine; tega e Tegafur; ala L e L-Alanine; ptrc e Putrescine; pydx e Pyridoxal; uri e Uridine; 6mpur e 6-Mercaptopurine; lido e Lidocaine; etha e Ethanolamine; gal e D-Galactose; glyc e Glycerol; pydam e Pyridoxamine.

Boundary reactions, extracellular space, leaves the system: tartr D e D-tartrate; 2ameph e 2-Aminoethylphosphonate; aso3 e Arsenite; tcb e Tricarballylate; feroxGfe e Ferrioxamine-G-fe; mso3 e Methanesulfonate; csn e Cytosine; glcn e D-Gluconate; 4abut e 4-Aminobutanoate; 23dappa e 2,3-diaminopropionate; dgsn e Deoxyguanosine; fe3dcit e Fe(III)dicitrate; dad 2 e Deoxyadenosine; 12ppd S e (S)-Propane-1,2-diol; agm e Agmatine; progly e L-Prolinylglycine; ura e Uracil; 2ddglcn e 2-Dehydro-3-deoxy-D-gluconate; sulfac e Sulfoacetate; metsox R L e L-methionine-R-sulfoxide; glyald e D-Glyceraldehyde; asp D e D-Aspartate; ethso3 e Ethanesulfonate; salchs4fe e Salmochelin-S4-Fe-III; salchs2 e Salmochelin-S2; glyc R e (R)-Glycerate; crn e L-Carnitine; bz e Benzoate; 34dhpac e 3,4-Dihydroxyphenylacetaldehyde; g3pg e Glycerophosphoglycerol; tma e Trimethylamine; feroxB e Ferrioxamine-B; rbt e Ribitol; cu e Cu+; LalaDgluMdap e L-alanine-D-glutamate-meso-2,6-diaminoheptanedioate; diact_e_Diacetyl C4H6O2; duri e Deoxyuridine; cit e Citrate; xtsn e Xanthosine; quin e Quinate; tyr L e L-Tyrosine; galt e Galactitol; pacald e Phenylacetaldehyde; so3 e Sulfite; glcr e D-Glucarate; pro L e L-Proline; salchsx e Salmochelin-SX; 4hthr e 4-Hydroxy-L-threonine; tet e Tetrathionate; acon C e Cis-Aconitate; mal L e L-Malate; abt D e D-Arabitol; acser e O-Acetyl-L-serine; succ e Succinate; alltt e Allantoate; idon L e L-Idonate; gln L e L-Glutamine; dha e Dihydroxyacetone; 2obut e 2-Oxobutanoate; galctn L e L-Galactonate; btn e Biotin; cpgn e Coprogen; sbt D e D-Sorbitol; cbi e Cobinamide; fru e D-Fructose; cytd e Cytidine; cbl1 e Cob(I)alamin; enter e Enterochelin; val L e L-Valine; 15dap e 1,5-Diaminopentane; acac e Acetoacetate; ppt e Phosphonate; doxrbcn e Doxorubicin; colipa20Oag e O-antigen-x20-core-oligosaccharide-lipid-A; glu L e L-Glutamate; frmd e Formamide; tton e Trithionate; arbtn fe3 e Aerobactin; fe3hox e Fe(III)hydroxamate; xylu L e L-Xylulose; LalaLglu e L-alanine-L-glutamate; hom L e L-Homoserine; psclys e Psicoselysine; feroxEfe e Ferrioxamine-E-fe; cd2 e Cadmium; xan e Xanthine; ac e Acetate; all D e D-Allose; pppn e Phenylpropanoate; lac D e D-Lactate; cellb e Cellobiose; maltttr e Maltotetraose; dcyt e Deoxycytidine; orn e Ornithine; pser L e O-Phospho-L-serine; feroxG e Ferrioxamine-G; inost e Myo-Inositol; lys L e L-Lysine; malthx e Maltohexaose; alaala e D-Alanyl-D-alanine; tre e Trehalose; rib D e D-Ribose; ser L e L-Serine; acgal e N-Acetyl-D-galactosamine; mal D e D-Malate; novbcn e Novobiocin; udpglcur e UDP-D-glucuronate; rmn e L-Rhamnose; 5dglcn e 5-Dehydro-D-gluconate; trp L e L-Tryptophan; tym e Tyramine; icit e Isocitrate; cys D e D-Cysteine; ad e Acetamide; lac L e L-Lactate; h2 e Hydrogen; frulys e Fructoselysine; peamn e Phenethylamine; leu L e L-Leucine; pyr e Pyruvate; g3pi e Sn-Glycero-3-phospho-1-inositol; g3ps e Glycerophosphoserine; pep e Phosphoenolpyruvate; 3hpp e 3-Hydroxypropanoate; fum e Fumarate; airs e Aminoimidazole-riboside; fruur e D-Fructuronate; feroxE e Ferrioxamine-E; asp L e L-Aspartate; rfamp e Rifampin; 3hpppn e 3-(3-hydroxy-phenyl)propionate; 13ppd e 1,3-Propanediol; btd_RR_e_ R R 2 3 Butanediol C4H10O2; colipaOA_e_Membrane LPS mixture; xyl D e D-Xylose; crn D e D-Carnitine; butso3 e Butanesulfonate; acald e Acetaldehyde; gsn e Guanosine; arab L e L-Arabinose; acmum e N-Acetylmuramate; adocbl e Adenosylcobalamin; salchs4 e Salmochelin-S4; fe e Iron; ala B e Beta-Alanine; mnl e D-Mannitol; tag D e D-Tagatose; 26dap M e Meso-2,6-Diaminoheptanedioate; manglyc e 2(alpha-D-Mannosyl)-D-glycerate; g3pc e Sn-Glycero-3-phosphocholine.

Boundary reactions, extracellular space, leaves the system: feenter e Fe-enterobactin; gbbtn e Gamma-butyrobetaine; no3 e Nitrate; ppal e Propanal; tartr L e L-tartrate; akg e 2-Oxoglutarate; asn L e L-Asparagine; indole e Indole; salchs2fe e Salmochelin-S2-Fe-III; 12ppd R e (R)-Propane-1,2-diol; udpg e UDPglucose; 3pg e 3-Phospho-D-glycerate; alltn e Allantoin; 5mtr e 5-Methylthio-D-ribose; acmana e N-Acetyl-D-mannosamine; LalaDgluMdapDala e L-alanine-D-glutamate-meso-2,6-diaminoheptanedioate-D-alanine; g3pe e Sn-Glycero-3-phosphoethanolamine; ile L e L-Isoleucine; feroxBfe e Ferrioxamine-B-fe; his L e L-Histidine; gua e Guanine; acgam e N-Acetyl-D-glucosamine; oaa e Oxaloacetate; mincyc e Minocycline; LalaDglu e L-alanine-D-glutamate; galur e D-Galacturonate; ser D e D-Serine; no2 e Nitrite; tyrp e Phosphotyrosine; uacgam e UDP-N-acetyl-D-glucosamine; din e Deoxyinosine; guln L e L-gulonate; thr L e L-Threonine; galctn D e D-Galactonate; hco3 e Bicarbonate; fald e Formaldehyde; ala D e D-Alanine; etoh e Ethanol; met D e D-Methionine; maltpt e Maltopentaose; pnto R e (R)-Pantothenate; ttrcyc e Tetracycline; tsul e Thiosulfate; chtbs e N,N'-diacetylchitobiose; dxyl e 1-deoxy-D-xylulose; fecrm e Ferrichrome; cm e Chloramphenicol; udpgal e UDPgalactose; 4hoxpacd e 4-Hydroxyphenylacetaldehyde; 4hphac e 4-Hydroxyphenylacetate; 14glucan e 1,4-alpha-D-glucan; udpacgal e UDP-N-acetyl-D-galactosamine; remnant1 e Residual-atoms-of-reaction-DMBZIDSYN; for e Formate; ni2 e Nickel; ag e Silver; galct D e D-Galactarate; fuc L e L-Fucose; mmet e S-Methyl-L-methionine; skm e Shikimate; glcur e D-Glucuronate; lyx L e L-Lyxose.

Boundary reactions, cytosol, leaves the system: oxam c Oxamate; 5drib c 5'-deoxyribose; rna_c_RNA c; hcarn c Homocarnosine; asnglcnacglcnacman man man c Asn(-b1)GlcNAc(4-b1)GlcNAc(4-b1)Man[(6-a1)Man](3-a1)Man; aacald c Aminoacetaldehyde; cat c Calcitriol; photon298_c_Photon (281 to 306 nm, UVB); phospholipid_c_Phospholipid c; amob c S-Adenosyl-4-methylthio-2-oxobutanoate; cav_c_Cav c; lipids_c_Lipids c; 4crsol c P-Cresol; leutrna c L-Leucyl-tRNA(Leu); mththf c (2R,4S)-2-methyl-2,3,3,4-tetrahydroxytetrahydrofuran; met L c L-Methionine; lps_c_Lps c; protein c Torasemide-M3.

Boundary reactions, mitochondria, leaves the system: urdglyc m (-)-Ureidoglycolate; na1 m Sodium; bhb m (R)-3-Hydroxybutanoate; udg m Ureidoglycine.

Boundary reactions, cytosol, both ways: thf c 5,6,7,8-Tetrahydrofolate; na1 c Sodium.

Boundary reactions, thylakoid, leaves the system: photon437_u_Photon (406 to 454 nm, indigo/blue); o2D_u_O2 (Dummy metabolite to resolve Type IV path); photon438_u_Photon (378 to 482 nm, violet/blue); photon673_u_Photon (659 to 684 nm, red); photon680_u_Photon (662 to 691 nm, red).

Boundary reactions, eyespot, leaves the system: photon490_s_Photon (451 to 526 nm, blue/green).

Boundary reactions, chloroplast, leaves the system: photon646_h_Photon (608 to 666 nm, orange/red); icit h Isocitrate; apotfen h Apotransferrin; na1 h Sodium; photon450_h_Photon (417 to 472 nm, indigo/blue).

Boundary reactions, peroxisome/glyoxysome, leaves the system: bhb x (R)-3-Hydroxybutanoate; na1 x Sodium.

Boundary reactions, chloroplast, enters the system: starch300_h_Starch n=300 repeat units (80 repeat units amylose, 220 repeat units amylopectin, corresponds to maize starch).

Boundary reactions, extracellular space, enters the system: photonVis_e_Photon (380 to 750 nm, visible spectrum).